De Novo Triacylglycerol Biosynthesis TG(8:0/19:0/a-13:0) (SMP0106478, PW107519)

Organism: Rattus norvegicus
Category: Metabolic

Description:
A triglyceride (TG, triacylglycerol, TAG, or triacylglyceride) is an ester derived from glycerol and three fatty acids. Triglycerides are the main constituents of body fat in humans and other animals, as well as vegetable fat. They are also present in the blood to enable the bidirectional transference of adipose fat and blood glucose from the liver, and are a major component of human skin oils (Wikipedia). De novo biosynthesis of triglycerides is also known as the phosphatidic acid pathway, and it is mainly associated with the liver and adipose tissue. All membrane-localized enzymes are coloured dark green in the image. First, dihydroxyacetone phosphate (or glycerone phosphate) from glycolysis is used by the cytosolic enzyme glycerol-3-phosphate dehydrogenase [NAD(+)] to synthesize sn-glycerol 3-phosphate. Second, the mitochondrial outer membrane enzyme glycerol-3-phosphate acyltransferase esterifies an acyl-group to the sn-1 position of sn-glycerol 3-phosphate to form 1-acyl-sn-glycerol 3-phosphate (lysophosphatidic acid or LPA). The next three steps are localized to the endoplasmic reticulum membrane. The enzyme 1-acyl-sn-glycerol-3-phosphate acyltransferase converts LPA into phosphatidic acid (1,2-diacyl-sn-glycerol 3-phosphate) by esterifying an acyl-group to the sn-2 position of the glycerol backbone. Next, magnesium-dependent phosphatidate phosphatase catalyzes the conversion of phosphatidic acid into diacylglycerol. Last, the enzyme diacylglycerol O-acyltransferase synthesizes triacylglycerol from diacylglycerol and a fatty acyl-CoA.

Reactions and transport:
1. NADH + Dihydroxyacetone phosphate + Hydrogen Ion => NAD + Glycerol 3-phosphate; catalysed by Glycerol-3-phosphate dehydrogenase [NAD(+)], cytoplasmic (Gpd1l)
2. Octanoyl-CoA + Glycerol 3-phosphate => Coenzyme A + LPA(8:0/0:0); catalysed by Glycerol-3-phosphate acyltransferase 2, mitochondrial (Gpat2)
3. Transport: LPA(8:0/0:0) [Mitochondrial Outer Membrane] => LPA(8:0/0:0) [Endoplasmic Reticulum Membrane]
4. LPA(8:0/0:0) + Nonadecanoyl-CoA => Coenzyme A + PA(8:0/19:0); catalysed by 1-acylglycerol-3-phosphate O-acyltransferase 1
5. Water + PA(8:0/19:0) => DG(8:0/19:0/0:0) + Phosphate; catalysed by Lipin 2
6. Anteisotridecanoyl-CoA + DG(8:0/19:0/0:0) => Coenzyme A + TG(8:0/19:0/a-13:0); catalysed by Diacylglycerol O-acyltransferase (Dgat1)

Linked pathways:
Glycolysis via Dihydroxyacetone phosphate

Proteins:
Glycerol-3-phosphate dehydrogenase [NAD(+)] (Gpd1l, D3ZAP9); Glycerol-3-phosphate acyltransferase 2, mitochondrial (Gpat2, D3ZI76); 1-acylglycerol-3-phosphate O-acyltransferase 1; Lipin 2; Diacylglycerol O-acyltransferase 1 (Dgat1, Q9ERM3)

Metabolites:
Anteisotridecanoyl-CoA; Coenzyme A; DG(8:0/19:0/0:0); Dihydroxyacetone phosphate; Glycerol 3-phosphate; Hydrogen Ion; LPA(8:0/0:0); NAD; NADH; Nonadecanoyl-CoA; Octanoyl-CoA; PA(8:0/19:0); Phosphate; TG(8:0/19:0/a-13:0); Water